One subsystem of KBase model GCF_000008685.2, a genome-scale metabolic model of Borreliella burgdorferi B31: 5 reactions and 4 genes.
The model file names no subsystems; reactions are grouped by the subsystem or pathway that their identifiers have in BiGG, VMH, KEGG or MetaCyc, so a group may be only a fragment of its pathway.

1. phosphate-transporting ATPase, EC 3.6.3.27, 3.A.1.7.-, 7.3.2.1
   H2O [cytosol] + ATP [cytosol] + Phosphate [extracellular space] ⇌ ADP [cytosol] + 2 Phosphate [cytosol] + H+ [cytosol]
   Genes: BB_0218 and BB_0217 and BB_0216 and BB_0215

2. ATP phosphohydrolase (ferric-ion-transporting), EC 3.6.3.30, 7.2.2.e
   H2O [cytosol] + ATP [cytosol] + fe3 [extracellular space] → ADP [cytosol] + Phosphate [cytosol] + H+ [cytosol] + fe3 [cytosol]

3. Hydrogen sulfide oxidation
   Sulfate + H+ → 2 O2 + H2S  (cytosol)

4. Zn2+-exporting ATPase, EC 3.6.3.5, 7.2.2.j
   ADP [cytosol] + Phosphate [cytosol] + Zn2+ [extracellular space] + H+ [cytosol] → H2O [cytosol] + ATP [cytosol] + Zn2+ [cytosol]

5. copper uptake
   Cu2+ [extracellular space] → Cu2+ [cytosol]

Genes: BB_0218, BB_0217, BB_0216, BB_0215

Subsystem: Inorganic Ion Transport and Metabolism